One subsystem of Staphylococcus aureus subsp. aureus Mu50 SEED model (ModelSEED/ProjectNotebooks), a genome-scale metabolic model of Staphylococcus aureus subsp. aureus Mu50: 5 reactions and 5 genes.

- PPi + Biotinyl-5-AMP -> ATP + H+ + BIOT in the cytosol. Biotin:CoA ligase (AMP-forming) (EC 6.2.1.11), encoded by peg.1456.
- ATP + CoA + H+ + Pimelate -> PPi + AMP + Pimeloyl-CoA in the cytosol. 6-Carboxyhyxanoate:CoA ligase (AMP-forming) (EC 6.2.1.14), encoded by peg.2423.
- L-Alanine + H+ + Pimeloyl-CoA -> CoA + CO2 + 8-Amino-7-oxononanoate in the cytosol. 6-Carboxyhexanoyl-CoA:L-alanine C-carboxyhexanoyltransferase (EC 2.3.1.47), encoded by peg.2424.
- S-Adenosyl-L-methionine + 8-Amino-7-oxononanoate <-> 7-8-Diaminononanoate + S-Adenosyl-4-methylthio-2-oxobutanoate in the cytosol. S-Adenosyl-L-methionine:8-amino-7-oxononanoate aminotransferase (EC 2.6.1.62), encoded by peg.2426.
- ATP + CO2 + 7-8-Diaminononanoate -> ADP + Phosphate + 3 H+ + Dethiobiotin in the cytosol. 7,8-Diaminononanoate:carbon-dioxide cyclo-ligase (EC 6.3.3.3), encoded by peg.2427.

Subsystem: Biotin biosynthesis